Pathway: Pyruvate metabolism - Capnocytophaga sp. ARDL2
KEGG pathway capa00620
Organism: Capnocytophaga sp. ARDL2 (Prokaryotes > Bacteria > Bacteroidota > Capnocytophaga)
Derived from the reference map by orthology, which does not show that the pathway is active here.
Only part of this genome's gene assignments is listed here.
Class: Metabolism > Carbohydrate metabolism

## Reactions
  Pyruvate + Thiamin diphosphate => 2-(alpha-Hydroxyethyl)thiamine diphosphate. Pyruvate + Thiamin diphosphate <=> 2-(alpha-Hydroxyethyl)thiamine diphosphate + CO2 (R00014, EC 1.2.4.1). Catalysed by pyruvate dehydrogenase E1 component subunit alpha: pdhA (AB4865_11915).
  2-(alpha-Hydroxyethyl)thiamine diphosphate + Enzyme N6-(lipoyl)lysine <=> [Dihydrolipoyllysine-residue acetyltransferase] S-acetyldihydrolipoyllysine + Thiamin diphosphate (R03270, EC 1.2.4.1). Catalysed by pyruvate dehydrogenase E1 component subunit alpha: pdhA.
  Enzyme N6-(dihydrolipoyl)lysine <=> Enzyme N6-(lipoyl)lysine. Enzyme N6-(dihydrolipoyl)lysine + NAD+ <=> Enzyme N6-(lipoyl)lysine + NADH + H+ (R07618, EC 1.8.1.4). Catalysed by dihydrolipoyl dehydrogenase: lpdA (AB4865_12180).
  Phosphoenolpyruvate => Pyruvate. ATP + Pyruvate <=> ADP + Phosphoenolpyruvate (R00200, EC 2.7.1.40). Catalysed by pyruvate kinase: pyk (AB4865_04225).
  Acetate <=> Acetyl adenylate. ATP + Acetate <=> Diphosphate + Acetyl adenylate (R00316, EC 6.2.1.1). Catalysed by acetyl-CoA synthetase: acs (AB4865_07835).
  Acetyl adenylate <=> Acetyl-CoA. Acetyl adenylate + CoA <=> AMP + Acetyl-CoA (R00236, EC 6.2.1.1). Catalysed by acetyl-CoA synthetase: acs.
  Acetyl-CoA => Malonyl-CoA. ATP + Acetyl-CoA + HCO3- <=> ADP + Orthophosphate + Malonyl-CoA (R00742, EC 6.4.1.2). Catalysed by acetyl-CoA carboxylase, biotin carboxylase subunit: accC (AB4865_01470); acetyl-CoA carboxylase carboxyl transferase subunit beta: accD (AB4865_05510); acetyl-CoA carboxylase biotin carboxyl carrier protein: accB (AB4865_01465).
  Phosphoenolpyruvate => Pyruvate. Nucleoside triphosphate + Pyruvate <=> NDP + Phosphoenolpyruvate (R02320, EC 2.7.1.40). Catalysed by pyruvate kinase: pyk.
